L-cysteine biosynthesis I in an organism or community that the file does not name
Subsystem of SRR22360842_bin.8 (ParkinsonLab/Chicken_microbiome), a genome-scale metabolic model of an organism or community that the file does not name. It holds 5 reactions and 3 genes.

1. O3-acetyl-L-serine:hydrogen-sulfide 2-amino-2-carboxyethyltransferase (rxn00649_c0), EC 2.5.1.47
   H2S + O-Acetyl-L-serine -> Acetate + L-Cysteine  (cytosol)
   Genes: k141_56126_1_804

2. O3-Acetyl-L-serine acetate-lyase (adding hydrogen sulfide) (rxn02246_c0), EC 2.5.1.47
   O-Acetyl-L-serine + H2S2O3 <-> H+ + Acetate + S-sulfocysteine  (cytosol)
   Genes: k141_56126_1_804

3. cysteine synthase (Selenide) (rxn09886_c0), EC 2.5.1.47
   O-Acetyl-L-serine + Selenide <-> H+ + Acetate + L-Selenocysteine  (cytosol)
   Genes: k141_56126_1_804

4. O3-Acetyl-L-serine acetate-lyase (adding hydrogen sulfide) (rxn02571_c0), EC 2.5.1.47
   O-Acetyl-L-serine + Selenide -> H+ + Acetate + Selenocysteine  (cytosol)
   Genes: k141_56126_1_804

5. O3-acetyl-L-serine:thiosulfate 2-amino-2-carboxyethyltransferase (reducing, L-cysteine-forming) (rxn05733_c0), EC 2.5.1.49
   O-Acetyl-L-serine + H2S2O3 + trdrd -> H+ + Acetate + L-Cysteine + Sulfite + trdox  (cytosol)
   Genes: k141_18529_303_1535 or k141_24565_654_1934 or k141_56126_1_804